GCA_900637515.1 (dienerlab/2026_strain_course): mupirocin biosynthesis
Organism: an organism or community that the file does not name
3 reactions and 2 genes.

reaction | equation | compartment | EC | gene rule | PMID
rxn05465_c0: Malonyl-CoA:[acyl-carrier-protein] S-malonyltransferase | Malonyl-CoA + ACP => CoA + Malonyl-acyl-carrierprotein- | cytosol | 2.3.1.39 | LR134375_1_1193 | -
rxn08861_c0: malonyl-[acyl-carrier-protein] carboxy-lyase | H+ + Malonyl-acyl-carrierprotein- => CO2 + Acetyl-ACP | cytosol | 2.3.1.-, 2.3.1.41, 4.1.1.- | - | -
rxn11409_c0: dTDP-4-amino-4,6-dideoxy-D-glucose acetyltransferase | Acetyl-CoA + dTDP-4-amino-4,6-dideoxy-D-galactose => H+ + CoA + dTDP-4-acetamido-4,6-dideoxy-D-galactose | cytosol | 2.3.1.39 | LR134375_1_1193 or LR134375_1_843 | -